# Base excision repair - Chlamydia pneumoniae CWL029
KEGG pathway cpn03410
Organism: Chlamydia pneumoniae CWL029 (Prokaryotes > Bacteria > Chlamydiota > Chlamydia)
Projected from a reference pathway through KEGG orthologs, so not all of it need apply to this organism.
Class: Genetic Information Processing > Replication and repair

[Genes]
* nth (CPn_0837): Enodnuclease III [K10773; EC 3.2.2.-, 4.2.99.18]
* ung (CPn_0773): Uracil DNA Glycosylase [K03648; EC 3.2.2.27]
* mutY (CPn_0402): Adenine Glycosylase [K03575; EC 3.2.2.31]
* CPn_0505: 3-methyladenine DNA glycosylase [K03652; EC 3.2.2.21]
* nfo (CPn_0732): Endonuclease IV [K01151; EC 3.1.21.2]
* recJ (CPn_0563): ssDNA Exonuclease [K07462; EC 3.1.-.-]
* dnlJ (CPn_0149): DNA Ligase [K01972; EC 6.5.1.2]
